# Cardiolipin Biosynthesis CL(18:1(9Z)/18:2(9Z,12Z)/18:2(9Z,12Z)/18:3(9Z,12Z,15Z)) (SMP0099430, PW100453)

Organism: Drosophila melanogaster
Category: Metabolite Pathway / Metabolic

## Summary
Cardiolipin (CL) is an important component of the inner mitochondrial membrane where it constitutes about 20% of the total lipid composition. It is essential for the optimal function of numerous enzymes that are involved in mitochondrial energy metabolism (Wikipedia). Cardiolipin biosynthesis occurs mainly in the mitochondria, but there also exists an alternative synthesis route for CDP-diacylglycerol that takes place in the endoplasmic reticulum. This second route may supplement this pathway. All membrane-localized enzymes are coloured dark green in the image. First, dihydroxyacetone phosphate (or glycerone phosphate) from glycolysis is used by the cytosolic enzyme glycerol-3-phosphate dehydrogenase [NAD(+)] to synthesize sn-glycerol 3-phosphate. Second, the mitochondrial outer membrane enzyme glycerol-3-phosphate acyltransferase esterifies an acyl-group to the sn-1 position of sn-glycerol 3-phosphate to form 1-acyl-sn-glycerol 3-phosphate (lysophosphatidic acid or LPA). Third, the enzyme 1-acyl-sn-glycerol-3-phosphate acyltransferase converts LPA into phosphatidic acid (PA or 1,2-diacyl-sn-glycerol 3-phosphate) by esterifying an acyl-group to the sn-2 position of the glycerol backbone. PA is then transferred to the inner mitochondrial membrane to continue cardiolipin synthesis. Fourth, magnesium-dependent phosphatidate cytidylyltransferase catalyzes the conversion of PA into CDP-diacylglycerol. Fifth, CDP-diacylglycerol--glycerol-3-phosphate 3-phosphatidyltransferase synthesizes phosphatidylglycerophosphate (PGP). Sixth, phosphatidylglycerophosphatase and protein-tyrosine phosphatase dephosphorylates PGP to form phosphatidylglycerol (PG). Last, cardiolipin synthase catalyzes the synthesis of cardiolipin by transferring a phosphatidyl group from a second CDP-diacylglycerol to PG. It requires a divalent metal cation cofactor.

## Proteins
Phosphatidate cytidylyltransferase (CdsA-RA, B6IDT4); BcDNA.GH07066 (mino, Q9Y137); 1-acyl-sn-glycerol-3-phosphate acyltransferase (Agpat1, Q9VYJ4); Glycerol-3-phosphate dehydrogenase [NAD(+)], cytoplasmic (Gpdh, Q9VML0); CDP-diacylglycerol--glycerol-3-phosphate 3-phosphatidyltransferase (PL D, Q9VE36); Phosphatidylglycerophosphatase and protein-tyrosine phosphatase 1 (PTPMT1, Q9VCI6); Probable cardiolipin synthase (CMP-forming) (CLS, Q9VBN4)

## Metabolites
CDP-DG(18:1(9Z)/18:2(9Z,12Z)); CDP-DG(18:2(9Z,12Z)/18:3(9Z,12Z,15Z)); CL(18:1(9Z)/18:2(9Z,12Z)/18:2(9Z,12Z)/18:3(9Z,12Z,15Z)); Coenzyme A; Cytidine monophosphate; Cytidine triphosphate; Dihydroxyacetone phosphate; Glycerol 3-phosphate; Hydrogen Ion; LPA(18:1(9Z)/0:0); Linoleoyl-CoA; NAD; NADH; Oleoyl-CoA; PA(18:1(9Z)/18:2(9Z,12Z)); PG(18:1(9Z)/18:2(9Z,12Z)); PGP(18:1(9Z)/18:2(9Z,12Z)); Phosphate; Pyrophosphate; Water

## Reactions
1. NADH + Dihydroxyacetone phosphate + Hydrogen Ion => NAD + Glycerol 3-phosphate; enzyme: Glycerol-3-phosphate dehydrogenase [NAD(+)], cytoplasmic (Gpdh)
2. Oleoyl-CoA + Glycerol 3-phosphate => Coenzyme A + LPA(18:1(9Z)/0:0); enzyme: BcDNA.GH07066 (mino)
3. Linoleoyl-CoA + LPA(18:1(9Z)/0:0) => Coenzyme A + PA(18:1(9Z)/18:2(9Z,12Z)); enzyme: 1-acyl-sn-glycerol-3-phosphate acyltransferase (Agpat1)
4. Transport: PA(18:1(9Z)/18:2(9Z,12Z)) [Mitochondrial Outer Membrane] => PA(18:1(9Z)/18:2(9Z,12Z)) [Mitochondrial Inner Membrane]
5. Cytidine triphosphate + PA(18:1(9Z)/18:2(9Z,12Z)) => CDP-DG(18:1(9Z)/18:2(9Z,12Z)) + Pyrophosphate; enzyme: Phosphatidate cytidylyltransferase (CdsA-RA); EC 2.7.7.41
6. CDP-DG(18:1(9Z)/18:2(9Z,12Z)) + Glycerol 3-phosphate => Cytidine monophosphate + PGP(18:1(9Z)/18:2(9Z,12Z)); enzyme: CDP-diacylglycerol--glycerol-3-phosphate 3-phosphatidyltransferase (PL D); EC 2.7.8.5
7. Water + PGP(18:1(9Z)/18:2(9Z,12Z)) => PG(18:1(9Z)/18:2(9Z,12Z)) + Phosphate; enzyme: Phosphatidylglycerophosphatase and protein-tyrosine phosphatase 1 (PTPMT1)
8. PG(18:1(9Z)/18:2(9Z,12Z)) + CDP-DG(18:2(9Z,12Z)/18:3(9Z,12Z,15Z)) => Cytidine monophosphate + CL(18:1(9Z)/18:2(9Z,12Z)/18:2(9Z,12Z)/18:3(9Z,12Z,15Z)); enzyme: Probable cardiolipin synthase (CMP-forming) (CLS)

## Linked pathways
Glycolysis via Dihydroxyacetone phosphate

## References
PMID 21676256, PMID 22409430, PMID 21985965, PMID 10731132, PMID 12537568, PMID 12537572